One subsystem of 115711.10 (emmamglass/Bacterial_Pathogens_GENRE_Database), a genome-scale metabolic model of Chlamydia pneumoniae AR39: 5 reactions and 4 genes.
The model file names no subsystems; reactions are grouped by the subsystem or pathway that their identifiers have in BiGG, VMH, KEGG or MetaCyc, so a group may be only a fragment of its pathway.
Gene identifiers with a prefix, such as noa:BKM31_19955, appear to be sequence matches in KEGG and can belong to other species.

- O2 + Dihydro-3-coumaric acid + NADH + H+ => 2,3-Dihydroxyphenylpropanoate + H2O + NAD in the cytosol. 3-(3-Hydroxyphenyl)Propanoate,Nadh:Oxygen Oxidoreductase (2-Hydroxylating) (EC 1.14.13.127), encoded by noa:BKM31_19955.
- 3-Coumaric acid + NADH + O2 + H+ => 2,3-dihydroxicinnamic acid + H2O + NAD in the cytosol. (2E)-3-(3-Hydroxyphenyl)Prop-2-Enoate,Nadh:Oxygen Oxidoreductase (2-Hydroxylating) (EC 1.14.13.127), encoded by noa:BKM31_19955.
- Phenylpyruvate + L-Glutamate <=> L-Phenylalanine + 2-Oxoglutarate in the cytosol. Phenylalanine Transaminase (EC 2.6.1.1, 2.6.1.5, 2.6.1.57), encoded by cpn:CPn0740.
- Tetrahydrobiopterin + O2 + L-Phenylalanine => Dihydrobiopterin + H2O + L-Tyrosine in the cytosol. L-Phenylalanine,Tetrahydrobiopterin:Oxygen Oxidoreductase (4-Hydroxylating) (EC 1.14.16.1), encoded by ccz:CCALI_01261.
- 2-Phenylacetamide + H2O + H+ <=> PACT + NH3 in the cytosol. 2-phenylacetamide amidohydrolase (EC 3.5.1.4), encoded by lagg:B0E33_10030.

Subsystem: Phenylalanine metabolism